A KEGG organism pathway
Organism: Mycobacterium sp. MS1601 (Prokaryotes > Bacteria > Actinomycetota > Mycobacterium)
Genes are placed on KEGG's reference pathway by orthology. The organism may not use every step.
Only part of this genome's gene assignments is listed here.

## Reactions
  3-Hydroxy-3-(4-methylpent-3-en-1-yl)glutaryl-CoA => 7-Methyl-3-oxo-6-octenoyl-CoA. 3-Hydroxy-3-(4-methylpent-3-en-1-yl)glutaryl-CoA <=> 7-Methyl-3-oxo-6-octenoyl-CoA + Acetate (R08090, EC 4.1.3.4). Catalysed by hydroxymethylglutaryl-CoA lyase: BVC93_07315, BVC93_18430, BVC93_19360.
  7-Methyl-3-oxo-6-octenoyl-CoA => 5-Methylhex-4-enoyl-CoA. 7-Methyl-3-oxo-6-octenoyl-CoA + CoA <=> 5-Methylhex-4-enoyl-CoA + Acetyl-CoA (R08091, EC 2.3.1.16). Catalysed by acetyl-CoA acyltransferase: BVC93_09130, BVC93_09195, BVC93_17625, BVC93_18085, BVC93_28945.
  (2E)-5-Methylhexa-2,4-dienoyl-CoA => 3-Hydroxy-5-methylhex-4-enoyl-CoA. (2E)-5-Methylhexa-2,4-dienoyl-CoA + H2O <=> 3-Hydroxy-5-methylhex-4-enoyl-CoA (R08093, EC 4.2.1.17). Catalysed by enoyl-CoA hydratase: BVC93_00350, BVC93_17685, BVC93_20375, BVC93_28330, BVC93_32300; 3-hydroxyacyl-CoA dehydrogenase / enoyl-CoA hydratase / 3-hydroxybutyryl-CoA epimerase: BVC93_07700.
  3-Hydroxy-5-methylhex-4-enoyl-CoA => 5-Methyl-3-oxo-4-hexenoyl-CoA. 3-Hydroxy-5-methylhex-4-enoyl-CoA + NAD+ <=> 5-Methyl-3-oxo-4-hexenoyl-CoA + NADH + H+ (R08094, EC 1.1.1.35). Catalysed by 3-hydroxyacyl-CoA dehydrogenase / enoyl-CoA hydratase / 3-hydroxybutyryl-CoA epimerase: BVC93_07700.
  5-Methyl-3-oxo-4-hexenoyl-CoA => 3-Methylcrotonyl-CoA. 5-Methyl-3-oxo-4-hexenoyl-CoA + CoA <=> 3-Methylcrotonyl-CoA + Acetyl-CoA (R08095, EC 2.3.1.16). Catalysed by acetyl-CoA acyltransferase: BVC93_09130, BVC93_09195, BVC93_17625, BVC93_18085, BVC93_28945.
  cis-2-Methyl-5-isopropylhexa-2,5-dienoyl-CoA => 3-Hydroxy-2,6-dimethyl-5-methylene-heptanoyl-CoA. cis-2-Methyl-5-isopropylhexa-2,5-dienoyl-CoA + H2O <=> 3-Hydroxy-2,6-dimethyl-5-methylene-heptanoyl-CoA (R06411, EC 4.2.1.17). Catalysed by enoyl-CoA hydratase: BVC93_00350, BVC93_17685, BVC93_20375, BVC93_28330, BVC93_32300; 3-hydroxyacyl-CoA dehydrogenase / enoyl-CoA hydratase / 3-hydroxybutyryl-CoA epimerase: BVC93_07700.
  trans-2-Methyl-5-isopropylhexa-2,5-dienoyl-CoA => 3-Hydroxy-2,6-dimethyl-5-methylene-heptanoyl-CoA. trans-2-Methyl-5-isopropylhexa-2,5-dienoyl-CoA + H2O <=> 3-Hydroxy-2,6-dimethyl-5-methylene-heptanoyl-CoA (R06412, EC 4.2.1.17). Catalysed by enoyl-CoA hydratase: BVC93_00350, BVC93_17685, BVC93_20375, BVC93_28330, BVC93_32300; 3-hydroxyacyl-CoA dehydrogenase / enoyl-CoA hydratase / 3-hydroxybutyryl-CoA epimerase: BVC93_07700.

Name of this pathway: Pinene, camphor and geraniol degradation - Mycobacterium sp. MS1601
KEGG pathway myw00907
Class: Metabolism > Metabolism of terpenoids and polyketides
